2-Oxocarboxylic acid metabolism - Companilactobacillus farciminis
KEGG pathway lfm01210
Organism: Companilactobacillus farciminis (Prokaryotes > Bacteria > Bacilli > Companilactobacillus)
The steps and any description are KEGG's general ones. This genome's genes are matched to them by orthology.
Class: Pathway map

[Ornithine biosynthesis, glutamate => ornithine (module M00028, complete in this genome)]
1) L-Glutamate => N-Acetyl-L-glutamate. Acetyl-CoA + L-Glutamate <=> CoA + N-Acetyl-L-glutamate (R00259, EC 2.3.1.1). Catalysed by glutamate N-acetyltransferase / amino-acid N-acetyltransferase: LF20184_11670.
2) N-Acetyl-L-glutamate => N-Acetyl-L-glutamate 5-phosphate. ATP + N-Acetyl-L-glutamate <=> ADP + N-Acetyl-L-glutamate 5-phosphate (R02649, EC 2.7.2.8). Catalysed by acetylglutamate kinase: LF20184_11665.
3) N-Acetyl-L-glutamate 5-phosphate => N-Acetyl-L-glutamate 5-semialdehyde. N-Acetyl-L-glutamate 5-semialdehyde + Orthophosphate + NADP+ <=> N-Acetyl-L-glutamate 5-phosphate + NADPH + H+ (R03443, EC 1.2.1.38). Catalysed by N-acetyl-gamma-glutamyl-phosphate reductase: LF20184_11675.
4) N-Acetyl-L-glutamate 5-semialdehyde => N-Acetylornithine. N-Acetylornithine + 2-Oxoglutarate <=> N-Acetyl-L-glutamate 5-semialdehyde + L-Glutamate (R02283, EC 2.6.1.11). Catalysed by acetylornithine/N-succinyldiaminopimelate aminotransferase: argD (LF20184_11660).
5) N-Acetylornithine => L-Ornithine. N-Acetylornithine + L-Glutamate <=> L-Ornithine + N-Acetyl-L-glutamate (R02282, EC 2.3.1.35). Catalysed by glutamate N-acetyltransferase / amino-acid N-acetyltransferase: LF20184_11670.

[Further reactions]
Pyruvate => (S)-2-Acetolactate. (S)-2-Acetolactate + CO2 <=> 2 Pyruvate (R00226, EC 2.2.1.6). Catalysed by acetolactate synthase I/II/III large subunit: LF20184_02440.
3-Methyl-2-oxobutanoic acid <=> L-Valine. L-Valine + 2-Oxoglutarate <=> 3-Methyl-2-oxobutanoic acid + L-Glutamate (R01214, EC 2.6.1.42). Catalysed by branched-chain amino acid aminotransferase: LF20184_03165.
2-Oxobutanoate => (S)-2-Aceto-2-hydroxybutanoate. Pyruvate + 2-Oxobutanoate <=> (S)-2-Aceto-2-hydroxybutanoate + CO2 (R08648, EC 2.2.1.6). Catalysed by acetolactate synthase I/II/III large subunit: LF20184_02440.
(S)-3-Methyl-2-oxopentanoic acid <=> L-Isoleucine. L-Isoleucine + 2-Oxoglutarate <=> (S)-3-Methyl-2-oxopentanoic acid + L-Glutamate (R02199, EC 2.6.1.42). Catalysed by branched-chain amino acid aminotransferase: LF20184_03165.
L-Aspartate => 4-Phospho-L-aspartate. ATP + L-Aspartate <=> ADP + 4-Phospho-L-aspartate (R00480, EC 2.7.2.4). Catalysed by aspartate kinase: LF20184_04375, LF20184_09985.
4-Phospho-L-aspartate => L-Aspartate 4-semialdehyde. L-Aspartate 4-semialdehyde + Orthophosphate + NADP+ <=> 4-Phospho-L-aspartate + NADPH + H+ (R02291, EC 1.2.1.11). Catalysed by aspartate-semialdehyde dehydrogenase: LF20184_04410.
2-Oxoglutarate => Succinyl-CoA. 2-Oxoglutarate + CoA + NAD+ <=> Succinyl-CoA + CO2 + NADH + H+ (R08549, EC 1.2.1.105). Catalysed by dihydrolipoyl dehydrogenase: LF20184_07740.
2-Oxoadipate => Glutaryl-CoA. 2-Oxoadipate + CoA + NAD+ <=> Glutaryl-CoA + CO2 + NADH + H+ (R01933, EC 1.2.1.-). Catalysed by dihydrolipoyl dehydrogenase: LF20184_07740.
Pyruvate => Acetyl-CoA. Pyruvate + CoA + NAD+ <=> Acetyl-CoA + CO2 + NADH + H+ (R00209, EC 1.2.1.104). Catalysed by pyruvate dehydrogenase E1 component subunit alpha: LF20184_07755; pyruvate dehydrogenase E1 component subunit beta: LF20184_07750; dihydrolipoyl dehydrogenase: LF20184_07740; pyruvate dehydrogenase E2 component (dihydrolipoyllysine-residue acetyltransferase): LF20184_07745.
(S)-2-Acetolactate => (R)-Acetoin. (S)-2-Acetolactate <=> (R)-Acetoin + CO2 (R02948, EC 4.1.1.5). Catalysed by acetolactate decarboxylase: LF20184_02435.
3-Methyl-2-oxobutanoic acid => 2-Methylpropanoyl-CoA. 3-Methyl-2-oxobutanoic acid + CoA + NAD+ <=> 2-Methylpropanoyl-CoA + CO2 + NADH + H+ (R01210, EC 1.2.1.25). Catalysed by dihydrolipoyl dehydrogenase: LF20184_07740.
2-Oxobutanoate <=> (S)-2-Aminobutanoate. (S)-2-Aminobutanoate + 2-Oxoglutarate <=> 2-Oxobutanoate + L-Glutamate (R10991, EC 2.6.1.42). Catalysed by branched-chain amino acid aminotransferase: LF20184_03165.
(S)-3-Methyl-2-oxopentanoic acid => (S)-2-Methylbutanoyl-CoA. (S)-3-Methyl-2-oxopentanoic acid + CoA + NAD+ <=> (S)-2-Methylbutanoyl-CoA + CO2 + NADH + H+ (R03171, EC 1.2.1.25). Catalysed by dihydrolipoyl dehydrogenase: LF20184_07740.
4-Methyl-2-oxopentanoate <=> L-Leucine. L-Leucine + 2-Oxoglutarate <=> 4-Methyl-2-oxopentanoate + L-Glutamate (R01090, EC 2.6.1.42). Catalysed by branched-chain amino acid aminotransferase: LF20184_03165.
4-Methyl-2-oxopentanoate => 3-Methylbutanoyl-CoA. 4-Methyl-2-oxopentanoate + CoA + NAD+ <=> 3-Methylbutanoyl-CoA + CO2 + NADH + H+ (R01651, EC 1.2.1.25). Catalysed by dihydrolipoyl dehydrogenase: LF20184_07740.
Links 2-Oxo-5-methylthiopentanoic acid and Homomethionine. 2-Oxo-5-methylthiopentanoic acid + L-Amino acid <=> Homomethionine + 2-Oxo acid (R08622, EC 2.6.1.-). Catalysed by branched-chain amino acid aminotransferase: LF20184_03165.
Links 2-Oxo-6-methylthiohexanoic acid and Dihomomethionine. 2-Oxo-6-methylthiohexanoic acid + L-Amino acid <=> Dihomomethionine + 2-Oxo acid (R08626, EC 2.6.1.-). Catalysed by branched-chain amino acid aminotransferase: LF20184_03165.

[Modules complete in this genome]
Ornithine biosynthesis, glutamate => ornithine (M00028)
Pyruvate oxidation, pyruvate => acetyl-CoA (M00307)
